Path2Models BMID000000142211: Steroid biosynthesis
Organism: Synechocystis sp. PCC 6803
2 reactions and 1 gene.
The model assigns no subsystems; reactions are grouped by the KEGG pathway of their KEGG reaction, so a group may be only a fragment of its pathway. Arrows are two-way because the pipeline did not curate directions.

1. farnesyl-diphosphate:farnesyl-diphosphate farnesyltransferase, EC 2.5.1.-, 2.5.1.103, 2.5.1.21, 2.5.1.96
   2 Farnesyl diphosphate <=> diphosphate(3-) + presqualene diphosphate  (intracellular)
   Genes: SYNGTS_2857

2. presqualene-diphosphate diphosphate-lyase (reducing, squalene-forming), EC 1.3.1.-, 1.3.1.96, 2.5.1.21
   H(+) + presqualene diphosphate + NADPH <=> diphosphate(3-) + squalene + NADP(+)  (intracellular)
   Genes: SYNGTS_2857